Gut microbiome atlas model msp_0286: Pyrimidine metabolism
Organism: Ruminococcus sp. 37 24 & sp. 2789STDY5834934 (metagenomic species pangenome msp_0286)
51 reactions.
The model file names no subsystems; reactions are grouped by the subsystem or pathway that their identifiers have in BiGG, VMH, KEGG or MetaCyc, so a group may be only a fragment of its pathway.

- H2O + CMP => Phosphate + H+ + Cytidine in the cytosol. Cytidine-5'-monophosphate phosphohydrolase (EC 3.1.3.5, 3.1.3.5), no gene assigned.
- ATP + Cytidine => ADP + CMP in the cytosol. ATP:cytidine 5'-phosphotransferase (EC 2.7.1.48), no gene assigned.
- UTP + Cytidine => UDP + CMP in the cytosol. UTP:cytidine 5'-phosphotransferase (EC 2.7.1.48), no gene assigned.
- GTP + Cytidine => GDP + CMP in the cytosol. GTP:cytidine 5'-phosphotransferase (EC 2.7.1.48), no gene assigned.
- ITP + Cytidine => CMP + IDP in the cytosol. ITP:cytidine 5'-phosphotransferase (EC 2.7.1.48), no gene assigned.
- H2O + H+ + Cytidine => NH3 + Uridine in the cytosol. Cytidine aminohydrolase (EC 3.5.4.5), no gene assigned.
- ATP + Uridine => ADP + UMP in the cytosol. ATP:uridine 5'-phosphotransferase (EC 2.7.1.48), no gene assigned.
- ATP + UMP <=> ADP + UDP in the cytosol. ATP:nucleoside-phosphate phosphotransferase (EC 2.7.4.4, 2.7.4.14, 2.7.4.22, 2.7.4.-), no gene assigned.
- H2O + UMP => Phosphate + H+ + Uridine in the cytosol. Uridine 5'-monophosphate phosphohydrolase (EC 3.1.3.5, 3.1.3.5), no gene assigned.
- UTP + Uridine => UDP + UMP in the cytosol. UTP:uridine 5'-phosphotransferase (EC 2.7.1.48), no gene assigned.
- H+ + Orotidylic acid <=> CO2 + UMP in the cytosol. Orotidine-5'-phosphate carboxy-lyase (EC 4.1.1.23), no gene assigned.
- GTP + Uridine => GDP + UMP in the cytosol. GTP:uridine 5'-phosphotransferase (EC 2.7.1.48), no gene assigned.
- ITP + Uridine => IDP + UMP in the cytosol. ITP:uridine 5'-phosphotransferase (EC 2.7.1.48), no gene assigned.
- Phosphate + H+ + Uridine <=> Uracil + Ribose 1-phosphate in the cytosol. Uridine:orthophosphate ribosyltransferase (EC 2.4.2.2, 2.4.2.3), no gene assigned.
- Uracil + PRPP => PPi + UMP in the cytosol. UMP:pyrophosphate phosphoribosyltransferase (EC 2.4.2.9), no gene assigned.
- NADH + H+ + Uracil => NAD + Hydrouracil in the cytosol. 5,6-Dihydrouracil:NAD+ oxidoreductase (EC 1.3.1.1), no gene assigned.
- H2O + Hydrouracil => H+ + 3-Ureidopropanoate in the cytosol. 5,6-Dihydrouracil amidohydrolase (EC 3.5.2.2), no gene assigned.
- H2O + 2 H+ + 3-Ureidopropanoate => CO2 + NH3 + beta-Alanine in the cytosol. N-Carbamoyl-beta-alanine amidohydrolase (EC 3.5.1.6), no gene assigned.
- Phosphate + H+ + Deoxyuridine <=> Uracil + deoxyribose-1-phosphate in the cytosol. deoxyuridine:orthophosphate 2-deoxy-D-ribosyltransferase (EC 2.4.2.1, 2.4.2.4, 2.4.2.23, 2.4.2.2), no gene assigned.
- Phosphate + H+ + Thymidine <=> Thymine + deoxyribose-1-phosphate in the cytosol. Thymidine:orthophosphate deoxyribosyltransferase (EC 2.4.2.4), no gene assigned.
- NADH + H+ + Thymine => NAD + Dihydrothymine in the cytosol. 5,6-Dihydrothymine:NAD+ oxidoreductase (EC 1.3.1.1), no gene assigned.
- H2O + Dihydrothymine => H+ + 3-Ureidoisobutyrate in the cytosol. 5,6-Dihydrothymine amidohydrolase (EC 3.5.2.2), no gene assigned.
- H2O + 2 H+ + 3-Ureidoisobutyrate => CO2 + NH3 + 3-Aminoisobutanoate in the cytosol. 3-Ureidoisobutyrate amidohydrolase (EC 3.5.1.6), no gene assigned.
- Phosphate + H+ + Cytidine <=> Cytosine + Ribose 1-phosphate in the cytosol. Cytidine:orthophosphate alpha-D-ribosyltransferase (EC 2.4.2.2), no gene assigned.
- dGTP + Uridine => UMP + dGDP in the cytosol. dGTP:uridine 5'-phosphotransferase (EC 2.7.1.48), no gene assigned.
- Uridine + dUTP => UMP + dUDP in the cytosol. dUTP:uridine 5'-phosphotransferase (EC 2.7.1.48), no gene assigned.
- ATP + dUMP <=> ADP + dUDP in the cytosol. ATP:dTMP phosphotransferase (EC 2.7.4.4, 2.7.4.9), no gene assigned.
- dGTP + Cytidine => CMP + dGDP in the cytosol. dGTP:cytidine 5'-phosphotransferase (EC 2.7.1.48), no gene assigned.
- dUTP + Cytidine => CMP + dUDP in the cytosol. dUTP:cytidine 5'-phosphotransferase (EC 2.7.1.48), no gene assigned.
- ATP + CMP <=> ADP + CDP in the cytosol. ATP:CMP phosphotransferase (EC 2.7.4.14), no gene assigned.
- H2O + 2 ATP + L-Glutamine + H2CO3 => 2 ADP + Phosphate + L-Glutamate + H+ + Carbamoylphosphate in the cytosol. Carbon-dioxide:L-glutamine amido-ligase (ADP-forming, (EC 6.3.5.5), no gene assigned.
- L-Aspartate + Carbamoylphosphate => Phosphate + 2 H+ + N-Carbamoyl-L-aspartate in the cytosol. Carbamoyl-phosphate:L-aspartate carbamoyltransferase (EC 2.1.3.2), no gene assigned.
- H2O + S-Dihydroorotate <=> H+ + N-Carbamoyl-L-aspartate in the cytosol. (S)-Dihydroorotate amidohydrolase (EC 3.5.2.3), no gene assigned.
- H2O + UppppU => UTP + UMP in the cytosol. P1,P4-Bis(5'-nucleosyl)-tetraphosphate nucleotidohydrolase (EC 3.6.1.17), no gene assigned.
- ATP + NH3 + UTP <=> ADP + Phosphate + CTP + 2 H+ in the cytosol. UTP:ammonia ligase(ADP-forming) (EC 6.3.4.2), no gene assigned.
- H2O + CTP + H+ => NH3 + UTP in the cytosol. CTP aminohydrolase (EC 3.5.4.13), no gene assigned.
- H2O + ATP + L-Glutamine + UTP => ADP + Phosphate + L-Glutamate + CTP + 2 H+ in the cytosol. UTP:ammonia ligase(ADP-forming) (EC 6.3.4.2), no gene assigned.
- UTP + trdrd => H2O + dUTP + trdox in the cytosol. Ribonucleotide reductase: UTP (EC 1.17.4.2), no gene assigned.
- H2O + dUTP => PPi + dUMP in the cytosol. dUTP nucleotidohydrolase (EC 3.6.1.19, 3.6.1.23), no gene assigned.
- H2O + dUMP => Phosphate + H+ + Deoxyuridine in the cytosol. 5'-nucleotidase (dUMP) (EC 3.1.3.5, 3.1.3.5), no gene assigned.
- ATP + Deoxyuridine => ADP + dUMP in the cytosol. ATP:deoxyuridine 5'-phosphotransferase (EC 2.7.1.21), no gene assigned.
- ATP + dTMP <=> ADP + dTDP in the cytosol. ATP:dTMP phosphotransferase (EC 2.7.4.12, 2.7.4.9), no gene assigned.
- H2O + H+ + Deoxycytidine => NH3 + Deoxyuridine in the cytosol. Deoxycytidine aminohydrolase (EC 3.5.4.14, 3.5.4.5), no gene assigned.
- H2O + 2',3'-Cyclic UMP => 3'-UMP in the cytosol. 2',3'-Cyclic UMP 3'-nucleotidohydrolase (EC 3.1.4.16), no gene assigned.
- H2O + 3'-UMP => Phosphate + H+ + Uridine in the cytosol. Uridine 3'-monophosphate phosphohydrolase (EC 3.1.3.6), no gene assigned.
- H2O + 2',3'-Cyclic CMP => 3'-CMP in the cytosol. 2',3'-Cyclic CMP 3'-nucleotidohydrolase (EC 3.1.4.16), no gene assigned.
- H2O + 3'-CMP => Phosphate + H+ + Cytidine in the cytosol. Cytidine 3'-phosphate phosphohydrolase (EC 3.1.3.6), no gene assigned.
- NADP + trdrd => NADPH + H+ + trdox in the cytosol. TRDR (EC 1.6.4.5, 1.8.1.9), no gene assigned.
- NADH + H+ + Orotate => NAD + S-Dihydroorotate in the cytosol. (S)-Dihydroorotate:(acceptor) oxidoreductase (EC 1.3.1.14, 1.3.99.11, 1.3.3.2), no gene assigned.
- S-Dihydroorotate + Chinone => Orotate + Quinol in the cytosol. (S)-dihydroorotate:quinone oxidoreductase (EC 1.3.5.2), no gene assigned.
- PRPP + Orotate => PPi + Orotidylic acid in the cytosol. Orotidine-5'-phosphate:pyrophosphate phosphoribosyltransferase (EC 2.4.2.10), no gene assigned.